Vancomycin resistance - Escherichia coli DH1
KEGG pathway edj01502
Organism: Escherichia coli DH1 (Prokaryotes > Bacteria > Enterobacteria > Escherichia)
Genes are placed on KEGG's reference pathway by orthology. The organism may not use every step.
Class: Human Diseases > Drug resistance: antimicrobial

[Genes]
* ddpX (ECDH1ME8569_1431): D-alanyl-D-alanine dipeptidase [K08641; EC 3.4.13.22]
* ddlB (ECDH1ME8569_0089): ddl [K01921; EC 6.3.2.4]
* ddl (ECDH1ME8569_0367): D-alanyl-alanine synthetase A [K01921; EC 6.3.2.4]
* alr (ECDH1ME8569_3910): alanine racemase [K01775; EC 5.1.1.1]
* dadX (ECDH1ME8569_1129): alanine racemase [K01775; EC 5.1.1.1]
* murF (ECDH1ME8569_0083): UDP-N-acetylmuramoyl-tripeptide--D-alanyl-D-alanine ligase [K01929; EC 6.3.2.10]
* mraY (ECDH1ME8569_0084): phospho-N-acetylmuramoyl-pentapeptide-transferase [K01000; EC 2.7.8.13]
* murG (ECDH1ME8569_0087): undecaprenyldiphospho-muramoylpentapeptide beta-N-acetylglucosaminyltransferase [K02563; EC 2.4.1.227]
